One subsystem of Lactobacillus reuteri mlc3 (Tjmoutinho/Lactobacillus), a genome-scale metabolic model of Limosilactobacillus reuteri subsp. pararodentium: 10 reactions and 10 genes.
The model file names no subsystems; reactions are grouped by the subsystem or pathway that their identifiers have in BiGG, VMH, KEGG or MetaCyc, so a group may be only a fragment of its pathway.

- H2O + NADP + 4-Oxobutanoate → NADPH + Succinate + 2 H+ in the cytosol. Succinate-semialdehyde:NADP+ oxidoreductase (EC 1.2.1.16, 1.2.1.79), encoded by 863369_._3_._peg_._828.
- ATP + NH3 + L-Aspartate → PPi + AMP + 2 H+ + L-Asparagine in the cytosol. L-Aspartate:ammonia ligase (AMP-forming) (EC 6.3.1.1, 6.3.5.4), encoded by 863369_._3_._peg_._890.
- H2O + NAD + 4-Oxobutanoate → NADH + Succinate + 2 H+ in the cytosol. Succinate-semialdehyde:NAD+ oxidoreductase (EC 1.2.1.16, 1.2.1.24), encoded by 863369_._3_._peg_._828.
- H2O + 2 ATP + CO2 + NH3 ⇌ 2 ADP + Phosphate + 3 H+ + Carbamoylphosphate in the cytosol. Carbon-dioxide:ammonia ligase (ADP-forming,carbamate-phosphorylating) (EC 6.3.4.16, 6.3.4.16-), encoded by 863369_._3_._peg_._1442.
- 2-Oxoglutarate + L-Aspartate ⇌ L-Glutamate + Oxaloacetate in the cytosol. L-Aspartate:2-oxoglutarate aminotransferase (EC 2.6.1.1), encoded by 863369_._3_._peg_._1744 or 863369_._3_._peg_._1820.
- ATP + NH3 + L-Glutamate → ADP + Phosphate + L-Glutamine + H+ in the cytosol. L-Glutamate:ammonia ligase (ADP-forming) (EC 6.3.1.2), encoded by 863369_._3_._peg_._1646.
- H2O + L-Glutamine → NH3 + L-Glutamate in the cytosol. L-Glutamine amidohydrolase (EC 3.5.1.2, 3.5.1.38, 6.3.5.4), encoded by 863369_._3_._peg_._300.
- L-Glutamate + H+ → CO2 + GABA in the cytosol. L-glutamate 1-carboxy-lyase (4-aminobutanoate-forming) (EC 4.1.1.15), encoded by 863369_._3_._peg_._1774.
- ATP + L-Aspartate + Citrulline ⇌ PPi + AMP + 2 H+ + L-Argininosuccinate in the cytosol. L-Citrulline:L-aspartate ligase (AMP-forming) (EC 6.3.4.5), encoded by 863369_._3_._peg_._627.
- L-Argininosuccinate ⇌ L-Arginine + Fumarate in the cytosol. 2-(Nomega-L-arginino)succinate arginine-lyase (fumarate-forming) (EC 4.3.2.1), encoded by 863369_._3_._peg_._626.

Genes: 863369_._3_._peg_._828, 863369_._3_._peg_._626, 863369_._3_._peg_._890, 863369_._3_._peg_._1646, 863369_._3_._peg_._1442, 863369_._3_._peg_._300, 863369_._3_._peg_._1744, 863369_._3_._peg_._1820, 863369_._3_._peg_._1774, 863369_._3_._peg_._627

Subsystem: Alanine, aspartate and glutamate metabolism